Organism: Homo sapiens

Associated metabolites:
PA(20:4(5Z,8Z,11Z,14Z)/24:1(15Z)); PA(20:4(5Z,8Z,11Z,14Z)/5-iso PGF2VI); PA(20:4(5Z,8Z,11Z,14Z)/6 keto-PGF1alpha); PA(20:4(5Z,8Z,11Z,14Z)/LTE4); PA(20:4(5Z,8Z,11Z,14Z)/PGD1); PA(20:4(5Z,8Z,11Z,14Z)/PGD2); PA(20:4(5Z,8Z,11Z,14Z)/PGE1); PA(20:4(5Z,8Z,11Z,14Z)/PGE2); PA(20:4(5Z,8Z,11Z,14Z)/PGF1alpha); PA(20:4(5Z,8Z,11Z,14Z)/PGF2alpha); PA(20:4(5Z,8Z,11Z,14Z)/PGJ2); PA(20:4(5Z,8Z,11Z,14Z)/TXB2); PA(20:4(6E,8Z,11Z,13E)-2OH(5S,15S)/10:0); PA(20:4(6E,8Z,11Z,13E)-2OH(5S,15S)/12:0); PA(20:4(6E,8Z,11Z,13E)-2OH(5S,15S)/13:0); PA(20:4(6E,8Z,11Z,13E)-2OH(5S,15S)/14:0); PA(20:4(6E,8Z,11Z,13E)-2OH(5S,15S)/14:1(9Z)); PA(20:4(6E,8Z,11Z,13E)-2OH(5S,15S)/15:0); PA(20:4(6E,8Z,11Z,13E)-2OH(5S,15S)/16:0); PA(20:4(6E,8Z,11Z,13E)-2OH(5S,15S)/16:1(9Z)); PA(20:4(6E,8Z,11Z,13E)-2OH(5S,15S)/17:0); PA(20:4(6E,8Z,11Z,13E)-2OH(5S,15S)/18:0); PA(20:4(6E,8Z,11Z,13E)-2OH(5S,15S)/18:1(11Z)); PA(20:4(6E,8Z,11Z,13E)-2OH(5S,15S)/18:1(9Z)); PA(20:4(6E,8Z,11Z,13E)-2OH(5S,15S)/18:2(9Z,11Z)); PA(20:4(6E,8Z,11Z,13E)-2OH(5S,15S)/18:2(9Z,12Z)); PA(20:4(6E,8Z,11Z,13E)-2OH(5S,15S)/18:3(6Z,9Z,12Z)); PA(20:4(6E,8Z,11Z,13E)-2OH(5S,15S)/18:3(9Z,12Z,15Z)); PA(20:4(6E,8Z,11Z,13E)-2OH(5S,15S)/18:4(6Z,9Z,12Z,15Z)); PA(20:4(6E,8Z,11Z,13E)-2OH(5S,15S)/19:0); PA(20:4(6E,8Z,11Z,13E)-2OH(5S,15S)/19:2(10Z,13Z)); PA(20:4(6E,8Z,11Z,13E)-2OH(5S,15S)/20:0); PA(20:4(6E,8Z,11Z,13E)-2OH(5S,15S)/20:1(11Z)); PA(20:4(6E,8Z,11Z,13E)-2OH(5S,15S)/20:2(11Z,14Z)); PA(20:4(6E,8Z,11Z,13E)-2OH(5S,15S)/20:3(5Z,8Z,11Z)); PA(20:4(6E,8Z,11Z,13E)-2OH(5S,15S)/20:3(8Z,11Z,14Z)); PA(20:4(6E,8Z,11Z,13E)-2OH(5S,15S)/20:4(5Z,8Z,11Z,14Z)); PA(20:4(6E,8Z,11Z,13E)-2OH(5S,15S)/20:4(8Z,11Z,14Z,17Z)); PA(20:4(6E,8Z,11Z,13E)-2OH(5S,15S)/20:5(5Z,8Z,11Z,14Z,17Z)); PA(20:4(6E,8Z,11Z,13E)-2OH(5S,15S)/21:0); PA(20:4(6E,8Z,11Z,13E)-2OH(5S,15S)/22:0); PA(20:4(6E,8Z,11Z,13E)-2OH(5S,15S)/22:1(13Z)); PA(20:4(6E,8Z,11Z,13E)-2OH(5S,15S)/22:2(13Z,16Z)); PA(20:4(6E,8Z,11Z,13E)-2OH(5S,15S)/22:4(7Z,10Z,13Z,16Z)); PA(20:4(6E,8Z,11Z,13E)-2OH(5S,15S)/22:5(4Z,7Z,10Z,13Z,16Z)); PA(20:4(6E,8Z,11Z,13E)-2OH(5S,15S)/22:5(7Z,10Z,13Z,16Z,19Z)); PA(20:4(6E,8Z,11Z,13E)-2OH(5S,15S)/22:6(4Z,7Z,10Z,13Z,16Z,19Z)); PA(20:4(6E,8Z,11Z,13E)-2OH(5S,15S)/24:0); PA(20:4(6E,8Z,11Z,13E)-2OH(5S,15S)/24:1(15Z)); PA(20:4(6E,8Z,11Z,13E)-2OH(5S,15S)/2:0); PA(20:4(6E,8Z,11Z,13E)-2OH(5S,15S)/8:0); PA(20:4(6E,8Z,11Z,13E)-2OH(5S,15S)/a-13:0); PA(20:4(6E,8Z,11Z,13E)-2OH(5S,15S)/a-15:0); PA(20:4(6E,8Z,11Z,13E)-2OH(5S,15S)/a-17:0); PA(20:4(6E,8Z,11Z,13E)-2OH(5S,15S)/a-21:0); PA(20:4(6E,8Z,11Z,13E)-2OH(5S,15S)/a-25:0); PA(20:4(6E,8Z,11Z,13E)-2OH(5S,15S)/i-12:0); PA(20:4(6E,8Z,11Z,13E)-2OH(5S,15S)/i-13:0); PA(20:4(6E,8Z,11Z,13E)-2OH(5S,15S)/i-14:0); PA(20:4(6E,8Z,11Z,13E)-2OH(5S,15S)/i-15:0); PA(20:4(6E,8Z,11Z,13E)-2OH(5S,15S)/i-16:0); PA(20:4(6E,8Z,11Z,13E)-2OH(5S,15S)/i-17:0); PA(20:4(6E,8Z,11Z,13E)-2OH(5S,15S)/i-18:0); PA(20:4(6E,8Z,11Z,13E)-2OH(5S,15S)/i-19:0); PA(20:4(6E,8Z,11Z,13E)-2OH(5S,15S)/i-20:0); PA(20:4(6E,8Z,11Z,13E)-2OH(5S,15S)/i-21:0); PA(20:4(6E,8Z,11Z,13E)-2OH(5S,15S)/i-22:0); PA(20:4(6E,8Z,11Z,13E)-2OH(5S,15S)/i-24:0); PA(20:4(6E,8Z,11Z,13E)-2OH(5S,15S)/P-16:0); PA(20:4(6E,8Z,11Z,14Z)+=O(5)/10:0); PA(20:4(6E,8Z,11Z,14Z)+=O(5)/12:0); PA(20:4(6E,8Z,11Z,14Z)+=O(5)/13:0); PA(20:4(6E,8Z,11Z,14Z)+=O(5)/14:0); PA(20:4(6E,8Z,11Z,14Z)+=O(5)/14:1(9Z)); PA(20:4(6E,8Z,11Z,14Z)+=O(5)/15:0); PA(20:4(6E,8Z,11Z,14Z)+=O(5)/16:0); PA(20:4(6E,8Z,11Z,14Z)+=O(5)/16:1(9Z)); PA(20:4(6E,8Z,11Z,14Z)+=O(5)/17:0); PA(20:4(6E,8Z,11Z,14Z)+=O(5)/18:0); PA(20:4(6E,8Z,11Z,14Z)+=O(5)/18:1(11Z)); PA(20:4(6E,8Z,11Z,14Z)+=O(5)/18:1(9Z)); PA(20:4(6E,8Z,11Z,14Z)+=O(5)/18:2(9Z,11Z)); PA(20:4(6E,8Z,11Z,14Z)+=O(5)/18:2(9Z,12Z)); PA(20:4(6E,8Z,11Z,14Z)+=O(5)/18:3(6Z,9Z,12Z)); PA(20:4(6E,8Z,11Z,14Z)+=O(5)/18:3(9Z,12Z,15Z)); PA(20:4(6E,8Z,11Z,14Z)+=O(5)/18:4(6Z,9Z,12Z,15Z)); PA(20:4(6E,8Z,11Z,14Z)+=O(5)/19:0); PA(20:4(6E,8Z,11Z,14Z)+=O(5)/19:2(10Z,13Z)); PA(20:4(6E,8Z,11Z,14Z)+=O(5)/20:0); PA(20:4(6E,8Z,11Z,14Z)+=O(5)/20:1(11Z)); PA(20:4(6E,8Z,11Z,14Z)+=O(5)/20:2(11Z,14Z)); PA(20:4(6E,8Z,11Z,14Z)+=O(5)/20:3(5Z,8Z,11Z)); PA(20:4(6E,8Z,11Z,14Z)+=O(5)/20:3(8Z,11Z,14Z)); PA(20:4(6E,8Z,11Z,14Z)+=O(5)/20:4(5Z,8Z,11Z,14Z)); PA(20:4(6E,8Z,11Z,14Z)+=O(5)/20:4(8Z,11Z,14Z,17Z)); PA(20:4(6E,8Z,11Z,14Z)+=O(5)/20:5(5Z,8Z,11Z,14Z,17Z)); PA(20:4(6E,8Z,11Z,14Z)+=O(5)/21:0); PA(20:4(6E,8Z,11Z,14Z)+=O(5)/22:0); PA(20:4(6E,8Z,11Z,14Z)+=O(5)/22:1(13Z)); PA(20:4(6E,8Z,11Z,14Z)+=O(5)/22:2(13Z,16Z)); PA(20:4(6E,8Z,11Z,14Z)+=O(5)/22:4(7Z,10Z,13Z,16Z)); PA(20:4(6E,8Z,11Z,14Z)+=O(5)/22:5(4Z,7Z,10Z,13Z,16Z)); PA(20:4(6E,8Z,11Z,14Z)+=O(5)/22:5(7Z,10Z,13Z,16Z,19Z)); PA(20:4(6E,8Z,11Z,14Z)+=O(5)/22:6(4Z,7Z,10Z,13Z,16Z,19Z)); PA(20:4(6E,8Z,11Z,14Z)+=O(5)/24:0); PA(20:4(6E,8Z,11Z,14Z)+=O(5)/24:1(15Z)); PA(20:4(6E,8Z,11Z,14Z)+=O(5)/2:0); PA(20:4(6E,8Z,11Z,14Z)+=O(5)/8:0); PA(20:4(6E,8Z,11Z,14Z)+=O(5)/a-13:0); PA(20:4(6E,8Z,11Z,14Z)+=O(5)/a-15:0); PA(20:4(6E,8Z,11Z,14Z)+=O(5)/a-17:0); PA(20:4(6E,8Z,11Z,14Z)+=O(5)/a-21:0); PA(20:4(6E,8Z,11Z,14Z)+=O(5)/a-25:0); PA(20:4(6E,8Z,11Z,14Z)+=O(5)/i-12:0); PA(20:4(6E,8Z,11Z,14Z)+=O(5)/i-13:0); PA(20:4(6E,8Z,11Z,14Z)+=O(5)/i-14:0); PA(20:4(6E,8Z,11Z,14Z)+=O(5)/i-15:0); PA(20:4(6E,8Z,11Z,14Z)+=O(5)/i-16:0); PA(20:4(6E,8Z,11Z,14Z)+=O(5)/i-17:0); PA(20:4(6E,8Z,11Z,14Z)+=O(5)/i-18:0); PA(20:4(6E,8Z,11Z,14Z)+=O(5)/i-19:0); PA(20:4(6E,8Z,11Z,14Z)+=O(5)/i-20:0); PA(20:4(6E,8Z,11Z,14Z)+=O(5)/i-21:0); PA(20:4(6E,8Z,11Z,14Z)+=O(5)/i-22:0); PA(20:4(6E,8Z,11Z,14Z)+=O(5)/i-24:0); PA(20:4(6E,8Z,11Z,14Z)+=O(5)/P-16:0); PA(20:4(6E,8Z,11Z,14Z)-OH(5S)/10:0); PA(20:4(6E,8Z,11Z,14Z)-OH(5S)/12:0); PA(20:4(6E,8Z,11Z,14Z)-OH(5S)/13:0); PA(20:4(6E,8Z,11Z,14Z)-OH(5S)/14:0); PA(20:4(6E,8Z,11Z,14Z)-OH(5S)/14:1(9Z)); PA(20:4(6E,8Z,11Z,14Z)-OH(5S)/15:0); PA(20:4(6E,8Z,11Z,14Z)-OH(5S)/16:0); PA(20:4(6E,8Z,11Z,14Z)-OH(5S)/16:1(9Z)); PA(20:4(6E,8Z,11Z,14Z)-OH(5S)/17:0); PA(20:4(6E,8Z,11Z,14Z)-OH(5S)/18:0); PA(20:4(6E,8Z,11Z,14Z)-OH(5S)/18:1(11Z)); PA(20:4(6E,8Z,11Z,14Z)-OH(5S)/18:1(9Z)); PA(20:4(6E,8Z,11Z,14Z)-OH(5S)/18:2(9Z,11Z)); PA(20:4(6E,8Z,11Z,14Z)-OH(5S)/18:2(9Z,12Z)); PA(20:4(6E,8Z,11Z,14Z)-OH(5S)/18:3(6Z,9Z,12Z)); PA(20:4(6E,8Z,11Z,14Z)-OH(5S)/18:3(9Z,12Z,15Z)); PA(20:4(6E,8Z,11Z,14Z)-OH(5S)/18:4(6Z,9Z,12Z,15Z)); PA(20:4(6E,8Z,11Z,14Z)-OH(5S)/19:0); PA(20:4(6E,8Z,11Z,14Z)-OH(5S)/19:2(10Z,13Z)); PA(20:4(6E,8Z,11Z,14Z)-OH(5S)/20:0); PA(20:4(6E,8Z,11Z,14Z)-OH(5S)/20:1(11Z)); PA(20:4(6E,8Z,11Z,14Z)-OH(5S)/20:2(11Z,14Z)); PA(20:4(6E,8Z,11Z,14Z)-OH(5S)/20:3(5Z,8Z,11Z)); PA(20:4(6E,8Z,11Z,14Z)-OH(5S)/20:3(8Z,11Z,14Z)); PA(20:4(6E,8Z,11Z,14Z)-OH(5S)/20:4(5Z,8Z,11Z,14Z)); PA(20:4(6E,8Z,11Z,14Z)-OH(5S)/20:4(8Z,11Z,14Z,17Z)); PA(20:4(6E,8Z,11Z,14Z)-OH(5S)/20:5(5Z,8Z,11Z,14Z,17Z)); PA(20:4(6E,8Z,11Z,14Z)-OH(5S)/21:0); PA(20:4(6E,8Z,11Z,14Z)-OH(5S)/22:0); PA(20:4(6E,8Z,11Z,14Z)-OH(5S)/22:1(13Z)); PA(20:4(6E,8Z,11Z,14Z)-OH(5S)/22:2(13Z,16Z)); PA(20:4(6E,8Z,11Z,14Z)-OH(5S)/22:4(7Z,10Z,13Z,16Z)); PA(20:4(6E,8Z,11Z,14Z)-OH(5S)/22:5(4Z,7Z,10Z,13Z,16Z)); PA(20:4(6E,8Z,11Z,14Z)-OH(5S)/22:5(7Z,10Z,13Z,16Z,19Z)); PA(20:4(6E,8Z,11Z,14Z)-OH(5S)/22:6(4Z,7Z,10Z,13Z,16Z,19Z)); PA(20:4(6E,8Z,11Z,14Z)-OH(5S)/24:0); PA(20:4(6E,8Z,11Z,14Z)-OH(5S)/24:1(15Z)); PA(20:4(6E,8Z,11Z,14Z)-OH(5S)/2:0); PA(20:4(6E,8Z,11Z,14Z)-OH(5S)/8:0); PA(20:4(6E,8Z,11Z,14Z)-OH(5S)/a-13:0); PA(20:4(6E,8Z,11Z,14Z)-OH(5S)/a-15:0); PA(20:4(6E,8Z,11Z,14Z)-OH(5S)/a-17:0); PA(20:4(6E,8Z,11Z,14Z)-OH(5S)/a-21:0); PA(20:4(6E,8Z,11Z,14Z)-OH(5S)/a-25:0); PA(20:4(6E,8Z,11Z,14Z)-OH(5S)/i-12:0); PA(20:4(6E,8Z,11Z,14Z)-OH(5S)/i-13:0); PA(20:4(6E,8Z,11Z,14Z)-OH(5S)/i-14:0); PA(20:4(6E,8Z,11Z,14Z)-OH(5S)/i-15:0); PA(20:4(6E,8Z,11Z,14Z)-OH(5S)/i-16:0); PA(20:4(6E,8Z,11Z,14Z)-OH(5S)/i-17:0); PA(20:4(6E,8Z,11Z,14Z)-OH(5S)/i-18:0); PA(20:4(6E,8Z,11Z,14Z)-OH(5S)/i-19:0); PA(20:4(6E,8Z,11Z,14Z)-OH(5S)/i-20:0); PA(20:4(6E,8Z,11Z,14Z)-OH(5S)/i-21:0); PA(20:4(6E,8Z,11Z,14Z)-OH(5S)/i-22:0); PA(20:4(6E,8Z,11Z,14Z)-OH(5S)/i-24:0); PA(20:4(6E,8Z,11Z,14Z)-OH(5S)/P-16:0); PA(20:4(6Z,8E,10E,14Z)-2OH(5S,12R)/10:0); PA(20:4(6Z,8E,10E,14Z)-2OH(5S,12R)/12:0); PA(20:4(6Z,8E,10E,14Z)-2OH(5S,12R)/13:0); PA(20:4(6Z,8E,10E,14Z)-2OH(5S,12R)/14:0); PA(20:4(6Z,8E,10E,14Z)-2OH(5S,12R)/14:1(9Z)); PA(20:4(6Z,8E,10E,14Z)-2OH(5S,12R)/15:0); PA(20:4(6Z,8E,10E,14Z)-2OH(5S,12R)/16:0); PA(20:4(6Z,8E,10E,14Z)-2OH(5S,12R)/16:1(9Z)); PA(20:4(6Z,8E,10E,14Z)-2OH(5S,12R)/17:0); PA(20:4(6Z,8E,10E,14Z)-2OH(5S,12R)/18:0); PA(20:4(6Z,8E,10E,14Z)-2OH(5S,12R)/18:1(11Z)); PA(20:4(6Z,8E,10E,14Z)-2OH(5S,12R)/18:1(9Z)); PA(20:4(6Z,8E,10E,14Z)-2OH(5S,12R)/18:2(9Z,11Z)); PA(20:4(6Z,8E,10E,14Z)-2OH(5S,12R)/18:2(9Z,12Z)); PA(20:4(6Z,8E,10E,14Z)-2OH(5S,12R)/18:3(6Z,9Z,12Z)); PA(20:4(6Z,8E,10E,14Z)-2OH(5S,12R)/18:3(9Z,12Z,15Z)); PA(20:4(6Z,8E,10E,14Z)-2OH(5S,12R)/18:4(6Z,9Z,12Z,15Z)); PA(20:4(6Z,8E,10E,14Z)-2OH(5S,12R)/19:0); PA(20:4(6Z,8E,10E,14Z)-2OH(5S,12R)/19:2(10Z,13Z)); PA(20:4(6Z,8E,10E,14Z)-2OH(5S,12R)/20:0); PA(20:4(6Z,8E,10E,14Z)-2OH(5S,12R)/20:1(11Z)); PA(20:4(6Z,8E,10E,14Z)-2OH(5S,12R)/20:2(11Z,14Z)); PA(20:4(6Z,8E,10E,14Z)-2OH(5S,12R)/20:3(5Z,8Z,11Z)); PA(20:4(6Z,8E,10E,14Z)-2OH(5S,12R)/20:3(8Z,11Z,14Z)); PA(20:4(6Z,8E,10E,14Z)-2OH(5S,12R)/20:4(5Z,8Z,11Z,14Z)); PA(20:4(6Z,8E,10E,14Z)-2OH(5S,12R)/20:4(8Z,11Z,14Z,17Z)); PA(20:4(6Z,8E,10E,14Z)-2OH(5S,12R)/20:5(5Z,8Z,11Z,14Z,17Z)); PA(20:4(6Z,8E,10E,14Z)-2OH(5S,12R)/21:0); PA(20:4(6Z,8E,10E,14Z)-2OH(5S,12R)/22:0); PA(20:4(6Z,8E,10E,14Z)-2OH(5S,12R)/22:1(13Z)); PA(20:4(6Z,8E,10E,14Z)-2OH(5S,12R)/22:2(13Z,16Z)); PA(20:4(6Z,8E,10E,14Z)-2OH(5S,12R)/22:4(7Z,10Z,13Z,16Z)); PA(20:4(6Z,8E,10E,14Z)-2OH(5S,12R)/22:5(4Z,7Z,10Z,13Z,16Z)); PA(20:4(6Z,8E,10E,14Z)-2OH(5S,12R)/22:5(7Z,10Z,13Z,16Z,19Z)); PA(20:4(6Z,8E,10E,14Z)-2OH(5S,12R)/22:6(4Z,7Z,10Z,13Z,16Z,19Z)); PA(20:4(6Z,8E,10E,14Z)-2OH(5S,12R)/24:0); PA(20:4(6Z,8E,10E,14Z)-2OH(5S,12R)/24:1(15Z)); PA(20:4(6Z,8E,10E,14Z)-2OH(5S,12R)/2:0); PA(20:4(6Z,8E,10E,14Z)-2OH(5S,12R)/8:0); PA(20:4(6Z,8E,10E,14Z)-2OH(5S,12R)/a-13:0); PA(20:4(6Z,8E,10E,14Z)-2OH(5S,12R)/a-15:0); PA(20:4(6Z,8E,10E,14Z)-2OH(5S,12R)/a-17:0); PA(20:4(6Z,8E,10E,14Z)-2OH(5S,12R)/a-21:0); PA(20:4(6Z,8E,10E,14Z)-2OH(5S,12R)/a-25:0); PA(20:4(6Z,8E,10E,14Z)-2OH(5S,12R)/i-12:0); PA(20:4(6Z,8E,10E,14Z)-2OH(5S,12R)/i-13:0); PA(20:4(6Z,8E,10E,14Z)-2OH(5S,12R)/i-14:0); PA(20:4(6Z,8E,10E,14Z)-2OH(5S,12R)/i-15:0); PA(20:4(6Z,8E,10E,14Z)-2OH(5S,12R)/i-16:0); PA(20:4(6Z,8E,10E,14Z)-2OH(5S,12R)/i-17:0); PA(20:4(6Z,8E,10E,14Z)-2OH(5S,12R)/i-18:0); PA(20:4(6Z,8E,10E,14Z)-2OH(5S,12R)/i-19:0); PA(20:4(6Z,8E,10E,14Z)-2OH(5S,12R)/i-20:0); PA(20:4(6Z,8E,10E,14Z)-2OH(5S,12R)/i-21:0); PA(20:4(6Z,8E,10E,14Z)-2OH(5S,12R)/i-22:0); PA(20:4(6Z,8E,10E,14Z)-2OH(5S,12R)/i-24:0); PA(20:4(6Z,8E,10E,14Z)-2OH(5S,12R)/P-16:0); PA(20:4(7E,9E,11Z,13E)-3OH(5S,6R,15S)/10:0); PA(20:4(7E,9E,11Z,13E)-3OH(5S,6R,15S)/12:0); PA(20:4(7E,9E,11Z,13E)-3OH(5S,6R,15S)/13:0); PA(20:4(7E,9E,11Z,13E)-3OH(5S,6R,15S)/14:0); PA(20:4(7E,9E,11Z,13E)-3OH(5S,6R,15S)/14:1(9Z)); PA(20:4(7E,9E,11Z,13E)-3OH(5S,6R,15S)/15:0); PA(20:4(7E,9E,11Z,13E)-3OH(5S,6R,15S)/16:0); PA(20:4(7E,9E,11Z,13E)-3OH(5S,6R,15S)/16:1(9Z)); PA(20:4(7E,9E,11Z,13E)-3OH(5S,6R,15S)/17:0); PA(20:4(7E,9E,11Z,13E)-3OH(5S,6R,15S)/18:0); PA(20:4(7E,9E,11Z,13E)-3OH(5S,6R,15S)/18:1(11Z)); PA(20:4(7E,9E,11Z,13E)-3OH(5S,6R,15S)/18:1(9Z)); PA(20:4(7E,9E,11Z,13E)-3OH(5S,6R,15S)/18:2(9Z,11Z)); PA(20:4(7E,9E,11Z,13E)-3OH(5S,6R,15S)/18:2(9Z,12Z)); PA(20:4(7E,9E,11Z,13E)-3OH(5S,6R,15S)/18:3(6Z,9Z,12Z)); PA(20:4(7E,9E,11Z,13E)-3OH(5S,6R,15S)/18:3(9Z,12Z,15Z)); PA(20:4(7E,9E,11Z,13E)-3OH(5S,6R,15S)/18:4(6Z,9Z,12Z,15Z)); PA(20:4(7E,9E,11Z,13E)-3OH(5S,6R,15S)/19:0); PA(20:4(7E,9E,11Z,13E)-3OH(5S,6R,15S)/19:2(10Z,13Z)); PA(20:4(7E,9E,11Z,13E)-3OH(5S,6R,15S)/20:0); PA(20:4(7E,9E,11Z,13E)-3OH(5S,6R,15S)/20:1(11Z)); PA(20:4(7E,9E,11Z,13E)-3OH(5S,6R,15S)/20:2(11Z,14Z)); PA(20:4(7E,9E,11Z,13E)-3OH(5S,6R,15S)/20:3(5Z,8Z,11Z)); PA(20:4(7E,9E,11Z,13E)-3OH(5S,6R,15S)/20:3(8Z,11Z,14Z)); PA(20:4(7E,9E,11Z,13E)-3OH(5S,6R,15S)/20:4(5Z,8Z,11Z,14Z)); PA(20:4(7E,9E,11Z,13E)-3OH(5S,6R,15S)/20:4(8Z,11Z,14Z,17Z)); PA(20:4(7E,9E,11Z,13E)-3OH(5S,6R,15S)/20:5(5Z,8Z,11Z,14Z,17Z)); PA(20:4(7E,9E,11Z,13E)-3OH(5S,6R,15S)/21:0); PA(20:4(7E,9E,11Z,13E)-3OH(5S,6R,15S)/22:0); PA(20:4(7E,9E,11Z,13E)-3OH(5S,6R,15S)/22:1(13Z)); PA(20:4(7E,9E,11Z,13E)-3OH(5S,6R,15S)/22:2(13Z,16Z)); PA(20:4(7E,9E,11Z,13E)-3OH(5S,6R,15S)/22:4(7Z,10Z,13Z,16Z)); PA(20:4(7E,9E,11Z,13E)-3OH(5S,6R,15S)/22:5(4Z,7Z,10Z,13Z,16Z)); PA(20:4(7E,9E,11Z,13E)-3OH(5S,6R,15S)/22:5(7Z,10Z,13Z,16Z,19Z)); PA(20:4(7E,9E,11Z,13E)-3OH(5S,6R,15S)/22:6(4Z,7Z,10Z,13Z,16Z,19Z)); PA(20:4(7E,9E,11Z,13E)-3OH(5S,6R,15S)/24:0); PA(20:4(7E,9E,11Z,13E)-3OH(5S,6R,15S)/24:1(15Z)); PA(20:4(7E,9E,11Z,13E)-3OH(5S,6R,15S)/2:0); PA(20:4(7E,9E,11Z,13E)-3OH(5S,6R,15S)/8:0); PA(20:4(7E,9E,11Z,13E)-3OH(5S,6R,15S)/a-13:0); PA(20:4(7E,9E,11Z,13E)-3OH(5S,6R,15S)/a-15:0); PA(20:4(7E,9E,11Z,13E)-3OH(5S,6R,15S)/a-17:0); PA(20:4(7E,9E,11Z,13E)-3OH(5S,6R,15S)/a-21:0); PA(20:4(7E,9E,11Z,13E)-3OH(5S,6R,15S)/a-25:0); PA(20:4(7E,9E,11Z,13E)-3OH(5S,6R,15S)/i-12:0); PA(20:4(7E,9E,11Z,13E)-3OH(5S,6R,15S)/i-13:0); PA(20:4(7E,9E,11Z,13E)-3OH(5S,6R,15S)/i-14:0); PA(20:4(7E,9E,11Z,13E)-3OH(5S,6R,15S)/i-15:0); PA(20:4(7E,9E,11Z,13E)-3OH(5S,6R,15S)/i-16:0); PA(20:4(7E,9E,11Z,13E)-3OH(5S,6R,15S)/i-17:0); PA(20:4(7E,9E,11Z,13E)-3OH(5S,6R,15S)/i-18:0); PA(20:4(7E,9E,11Z,13E)-3OH(5S,6R,15S)/i-19:0); PA(20:4(7E,9E,11Z,13E)-3OH(5S,6R,15S)/i-20:0); PA(20:4(7E,9E,11Z,13E)-3OH(5S,6R,15S)/i-21:0); PA(20:4(7E,9E,11Z,13E)-3OH(5S,6R,15S)/i-22:0); PA(20:4(7E,9E,11Z,13E)-3OH(5S,6R,15S)/i-24:0); PA(20:4(7E,9E,11Z,13E)-3OH(5S,6R,15S)/P-16:0); PA(20:4(8Z,11Z,14Z,17Z)-2OH(5S,6R)/10:0); PA(20:4(8Z,11Z,14Z,17Z)-2OH(5S,6R)/12:0); PA(20:4(8Z,11Z,14Z,17Z)-2OH(5S,6R)/13:0); PA(20:4(8Z,11Z,14Z,17Z)-2OH(5S,6R)/14:0); PA(20:4(8Z,11Z,14Z,17Z)-2OH(5S,6R)/14:1(9Z)); PA(20:4(8Z,11Z,14Z,17Z)-2OH(5S,6R)/15:0); PA(20:4(8Z,11Z,14Z,17Z)-2OH(5S,6R)/16:0); PA(20:4(8Z,11Z,14Z,17Z)-2OH(5S,6R)/16:1(9Z)); PA(20:4(8Z,11Z,14Z,17Z)-2OH(5S,6R)/17:0); PA(20:4(8Z,11Z,14Z,17Z)-2OH(5S,6R)/18:0); PA(20:4(8Z,11Z,14Z,17Z)-2OH(5S,6R)/18:1(11Z)); PA(20:4(8Z,11Z,14Z,17Z)-2OH(5S,6R)/18:1(9Z)); PA(20:4(8Z,11Z,14Z,17Z)-2OH(5S,6R)/18:2(9Z,11Z)); PA(20:4(8Z,11Z,14Z,17Z)-2OH(5S,6R)/18:2(9Z,12Z)); PA(20:4(8Z,11Z,14Z,17Z)-2OH(5S,6R)/18:3(6Z,9Z,12Z)); PA(20:4(8Z,11Z,14Z,17Z)-2OH(5S,6R)/18:3(9Z,12Z,15Z)); PA(20:4(8Z,11Z,14Z,17Z)-2OH(5S,6R)/18:4(6Z,9Z,12Z,15Z)); PA(20:4(8Z,11Z,14Z,17Z)-2OH(5S,6R)/19:0); PA(20:4(8Z,11Z,14Z,17Z)-2OH(5S,6R)/19:2(10Z,13Z)); PA(20:4(8Z,11Z,14Z,17Z)-2OH(5S,6R)/20:0); PA(20:4(8Z,11Z,14Z,17Z)-2OH(5S,6R)/20:1(11Z)); PA(20:4(8Z,11Z,14Z,17Z)-2OH(5S,6R)/20:2(11Z,14Z)); PA(20:4(8Z,11Z,14Z,17Z)-2OH(5S,6R)/20:3(5Z,8Z,11Z)); PA(20:4(8Z,11Z,14Z,17Z)-2OH(5S,6R)/20:3(8Z,11Z,14Z)); PA(20:4(8Z,11Z,14Z,17Z)-2OH(5S,6R)/20:4(5Z,8Z,11Z,14Z)); PA(20:4(8Z,11Z,14Z,17Z)-2OH(5S,6R)/20:4(8Z,11Z,14Z,17Z)); PA(20:4(8Z,11Z,14Z,17Z)-2OH(5S,6R)/20:5(5Z,8Z,11Z,14Z,17Z)); PA(20:4(8Z,11Z,14Z,17Z)-2OH(5S,6R)/21:0); PA(20:4(8Z,11Z,14Z,17Z)-2OH(5S,6R)/22:0); PA(20:4(8Z,11Z,14Z,17Z)-2OH(5S,6R)/22:1(13Z)); PA(20:4(8Z,11Z,14Z,17Z)-2OH(5S,6R)/22:2(13Z,16Z)); PA(20:4(8Z,11Z,14Z,17Z)-2OH(5S,6R)/22:4(7Z,10Z,13Z,16Z)); PA(20:4(8Z,11Z,14Z,17Z)-2OH(5S,6R)/22:5(4Z,7Z,10Z,13Z,16Z)); PA(20:4(8Z,11Z,14Z,17Z)-2OH(5S,6R)/22:5(7Z,10Z,13Z,16Z,19Z)); PA(20:4(8Z,11Z,14Z,17Z)-2OH(5S,6R)/22:6(4Z,7Z,10Z,13Z,16Z,19Z)); PA(20:4(8Z,11Z,14Z,17Z)-2OH(5S,6R)/24:0); PA(20:4(8Z,11Z,14Z,17Z)-2OH(5S,6R)/24:1(15Z)); PA(20:4(8Z,11Z,14Z,17Z)-2OH(5S,6R)/2:0); PA(20:4(8Z,11Z,14Z,17Z)-2OH(5S,6R)/8:0); PA(20:4(8Z,11Z,14Z,17Z)-2OH(5S,6R)/a-13:0); PA(20:4(8Z,11Z,14Z,17Z)-2OH(5S,6R)/a-15:0); PA(20:4(8Z,11Z,14Z,17Z)-2OH(5S,6R)/a-17:0); PA(20:4(8Z,11Z,14Z,17Z)-2OH(5S,6R)/a-21:0); PA(20:4(8Z,11Z,14Z,17Z)-2OH(5S,6R)/a-25:0); PA(20:4(8Z,11Z,14Z,17Z)-2OH(5S,6R)/i-12:0); PA(20:4(8Z,11Z,14Z,17Z)-2OH(5S,6R)/i-13:0); PA(20:4(8Z,11Z,14Z,17Z)-2OH(5S,6R)/i-14:0); PA(20:4(8Z,11Z,14Z,17Z)-2OH(5S,6R)/i-15:0); PA(20:4(8Z,11Z,14Z,17Z)-2OH(5S,6R)/i-16:0); PA(20:4(8Z,11Z,14Z,17Z)-2OH(5S,6R)/i-17:0); PA(20:4(8Z,11Z,14Z,17Z)-2OH(5S,6R)/i-18:0); PA(20:4(8Z,11Z,14Z,17Z)-2OH(5S,6R)/i-19:0); PA(20:4(8Z,11Z,14Z,17Z)-2OH(5S,6R)/i-20:0); PA(20:4(8Z,11Z,14Z,17Z)-2OH(5S,6R)/i-21:0); PA(20:4(8Z,11Z,14Z,17Z)-2OH(5S,6R)/i-22:0); PA(20:4(8Z,11Z,14Z,17Z)-2OH(5S,6R)/i-24:0); PA(20:4(8Z,11Z,14Z,17Z)-2OH(5S,6R)/P-16:0); PA(20:4(8Z,11Z,14Z,17Z)/14:0); PA(20:4(8Z,11Z,14Z,17Z)/14:1(9Z)); PA(20:4(8Z,11Z,14Z,17Z)/15:0); PA(20:4(8Z,11Z,14Z,17Z)/16:0); PA(20:4(8Z,11Z,14Z,17Z)/16:1(9Z)); PA(20:4(8Z,11Z,14Z,17Z)/18:0); PA(20:4(8Z,11Z,14Z,17Z)/18:1(11Z)); PA(20:4(8Z,11Z,14Z,17Z)/18:1(12Z)-2OH(9,10)); PA(20:4(8Z,11Z,14Z,17Z)/18:1(12Z)-O(9S,10R)); PA(20:4(8Z,11Z,14Z,17Z)/18:1(9Z)); PA(20:4(8Z,11Z,14Z,17Z)/18:1(9Z)-O(12,13)); PA(20:4(8Z,11Z,14Z,17Z)/18:2(10E,12Z)+=O(9)); PA(20:4(8Z,11Z,14Z,17Z)/18:2(9Z,11E)+=O(13)); PA(20:4(8Z,11Z,14Z,17Z)/18:2(9Z,12Z)); PA(20:4(8Z,11Z,14Z,17Z)/18:3(10,12,15)-OH(9)); PA(20:4(8Z,11Z,14Z,17Z)/18:3(6Z,9Z,12Z)); PA(20:4(8Z,11Z,14Z,17Z)/18:3(9,11,15)-OH(13)); PA(20:4(8Z,11Z,14Z,17Z)/18:3(9Z,12Z,15Z)); PA(20:4(8Z,11Z,14Z,17Z)/18:4(6Z,9Z,12Z,15Z)); PA(20:4(8Z,11Z,14Z,17Z)/20:0); PA(20:4(8Z,11Z,14Z,17Z)/20:1(11Z)); PA(20:4(8Z,11Z,14Z,17Z)/20:2(11Z,14Z)); PA(20:4(8Z,11Z,14Z,17Z)/20:3(5Z,11Z,14Z)-O(8,9)); PA(20:4(8Z,11Z,14Z,17Z)/20:3(5Z,8Z,11Z)); PA(20:4(8Z,11Z,14Z,17Z)/20:3(5Z,8Z,11Z)-O(14R,15S)); PA(20:4(8Z,11Z,14Z,17Z)/20:3(5Z,8Z,14Z)-O(11S,12R)); PA(20:4(8Z,11Z,14Z,17Z)/20:3(6,8,11)-OH(5)); PA(20:4(8Z,11Z,14Z,17Z)/20:3(8Z,11Z,14Z)); PA(20:4(8Z,11Z,14Z,17Z)/20:3(8Z,11Z,14Z)-2OH(5,6)); PA(20:4(8Z,11Z,14Z,17Z)/20:3(8Z,11Z,14Z)-O(5,6)); PA(20:4(8Z,11Z,14Z,17Z)/20:4(5E,8Z,12Z,14Z)-OH(11R)); PA(20:4(8Z,11Z,14Z,17Z)/20:4(5Z,7E,11Z,14Z)-OH(9)); PA(20:4(8Z,11Z,14Z,17Z)/20:4(5Z,8Z,10E,14Z)-OH(12S)); PA(20:4(8Z,11Z,14Z,17Z)/20:4(5Z,8Z,11Z,13E)+=O(15)); PA(20:4(8Z,11Z,14Z,17Z)/20:4(5Z,8Z,11Z,13E)-OH(15S)); PA(20:4(8Z,11Z,14Z,17Z)/20:4(5Z,8Z,11Z,14Z)); PA(20:4(8Z,11Z,14Z,17Z)/20:4(5Z,8Z,11Z,14Z)-OH(16R)); PA(20:4(8Z,11Z,14Z,17Z)/20:4(5Z,8Z,11Z,14Z)-OH(17)); PA(20:4(8Z,11Z,14Z,17Z)/20:4(5Z,8Z,11Z,14Z)-OH(18R)); PA(20:4(8Z,11Z,14Z,17Z)/20:4(5Z,8Z,11Z,14Z)-OH(19S)); PA(20:4(8Z,11Z,14Z,17Z)/20:4(5Z,8Z,11Z,14Z)-OH(20)); PA(20:4(8Z,11Z,14Z,17Z)/20:4(6E,8Z,11Z,13E)-2OH(5S,15S)); PA(20:4(8Z,11Z,14Z,17Z)/20:4(6E,8Z,11Z,14Z)+=O(5)); PA(20:4(8Z,11Z,14Z,17Z)/20:4(6E,8Z,11Z,14Z)-OH(5S)); PA(20:4(8Z,11Z,14Z,17Z)/20:4(6Z,8E,10E,14Z)-2OH(5S,12R)); PA(20:4(8Z,11Z,14Z,17Z)/20:4(7E,9E,11Z,13E)-3OH(5S,6R,15S)); PA(20:4(8Z,11Z,14Z,17Z)/20:4(8Z,11Z,14Z,17Z)); PA(20:4(8Z,11Z,14Z,17Z)/20:4(8Z,11Z,14Z,17Z)-2OH(5S,6R)); PA(20:4(8Z,11Z,14Z,17Z)/20:5(5Z,8Z,10E,14Z,17Z)-OH(12)); PA(20:4(8Z,11Z,14Z,17Z)/20:5(5Z,8Z,11Z,14Z,16E)-OH(18)); PA(20:4(8Z,11Z,14Z,17Z)/20:5(5Z,8Z,11Z,14Z,16E)-OH(18R)); PA(20:4(8Z,11Z,14Z,17Z)/20:5(5Z,8Z,11Z,14Z,17Z)); PA(20:4(8Z,11Z,14Z,17Z)/20:5(6E,8Z,11Z,14Z,17Z)-OH(5)); PA(20:4(8Z,11Z,14Z,17Z)/20:5(7Z,9Z,11E,13E,17Z)-3OH(5,6,15)); PA(20:4(8Z,11Z,14Z,17Z)/22:0); PA(20:4(8Z,11Z,14Z,17Z)/22:1(13Z)); PA(20:4(8Z,11Z,14Z,17Z)/22:2(13Z,16Z)); PA(20:4(8Z,11Z,14Z,17Z)/22:4(7Z,10Z,13Z,16Z)); PA(20:4(8Z,11Z,14Z,17Z)/22:5(4Z,7Z,10Z,13Z,16Z)); PA(20:4(8Z,11Z,14Z,17Z)/22:5(4Z,7Z,10Z,13Z,19Z)-O(16,17)); PA(20:4(8Z,11Z,14Z,17Z)/22:5(7Z,10Z,13Z,16Z,19Z)); PA(20:4(8Z,11Z,14Z,17Z)/22:6(4Z,7Z,10Z,12E,16Z,19Z)-OH(14)); PA(20:4(8Z,11Z,14Z,17Z)/22:6(4Z,7Z,10Z,13E,15E,19Z)-OH(17)); PA(20:4(8Z,11Z,14Z,17Z)/22:6(4Z,7Z,10Z,13Z,16Z,19Z)); PA(20:4(8Z,11Z,14Z,17Z)/22:6(4Z,7Z,11E,13Z,15E,19Z)-2OH(10S,17)); PA(20:4(8Z,11Z,14Z,17Z)/22:6(4Z,8Z,10Z,13Z,16Z,19Z)-OH(7)); PA(20:4(8Z,11Z,14Z,17Z)/22:6(5Z,7Z,10Z,13Z,16Z,19Z)-OH(4)); PA(20:4(8Z,11Z,14Z,17Z)/22:6(5Z,8E,10Z,13Z,15E,19Z)-2OH(7S, 17S)); PA(20:4(8Z,11Z,14Z,17Z)/24:0); PA(20:4(8Z,11Z,14Z,17Z)/24:1(15Z)); PA(20:4(8Z,11Z,14Z,17Z)/5-iso PGF2VI); PA(20:4(8Z,11Z,14Z,17Z)/6 keto-PGF1alpha); PA(20:4(8Z,11Z,14Z,17Z)/LTE4); PA(20:4(8Z,11Z,14Z,17Z)/PGD1); PA(20:4(8Z,11Z,14Z,17Z)/PGD2); PA(20:4(8Z,11Z,14Z,17Z)/PGE1); PA(20:4(8Z,11Z,14Z,17Z)/PGE2); PA(20:4(8Z,11Z,14Z,17Z)/PGF1alpha); PA(20:4(8Z,11Z,14Z,17Z)/PGF2alpha); PA(20:4(8Z,11Z,14Z,17Z)/PGJ2); PA(20:4(8Z,11Z,14Z,17Z)/TXB2); PA(20:5(5Z,8Z,10E,14Z,17Z)-OH(12)/10:0); PA(20:5(5Z,8Z,10E,14Z,17Z)-OH(12)/12:0); PA(20:5(5Z,8Z,10E,14Z,17Z)-OH(12)/13:0); PA(20:5(5Z,8Z,10E,14Z,17Z)-OH(12)/14:0); PA(20:5(5Z,8Z,10E,14Z,17Z)-OH(12)/14:1(9Z)); PA(20:5(5Z,8Z,10E,14Z,17Z)-OH(12)/15:0); PA(20:5(5Z,8Z,10E,14Z,17Z)-OH(12)/16:0); PA(20:5(5Z,8Z,10E,14Z,17Z)-OH(12)/16:1(9Z)); PA(20:5(5Z,8Z,10E,14Z,17Z)-OH(12)/17:0); PA(20:5(5Z,8Z,10E,14Z,17Z)-OH(12)/18:0); PA(20:5(5Z,8Z,10E,14Z,17Z)-OH(12)/18:1(11Z)); PA(20:5(5Z,8Z,10E,14Z,17Z)-OH(12)/18:1(9Z)); PA(20:5(5Z,8Z,10E,14Z,17Z)-OH(12)/18:2(9Z,11Z)); PA(20:5(5Z,8Z,10E,14Z,17Z)-OH(12)/18:2(9Z,12Z)); PA(20:5(5Z,8Z,10E,14Z,17Z)-OH(12)/18:3(6Z,9Z,12Z)); PA(20:5(5Z,8Z,10E,14Z,17Z)-OH(12)/18:3(9Z,12Z,15Z)); PA(20:5(5Z,8Z,10E,14Z,17Z)-OH(12)/18:4(6Z,9Z,12Z,15Z)); PA(20:5(5Z,8Z,10E,14Z,17Z)-OH(12)/19:0); PA(20:5(5Z,8Z,10E,14Z,17Z)-OH(12)/19:2(10Z,13Z)); PA(20:5(5Z,8Z,10E,14Z,17Z)-OH(12)/20:0); PA(20:5(5Z,8Z,10E,14Z,17Z)-OH(12)/20:1(11Z)); PA(20:5(5Z,8Z,10E,14Z,17Z)-OH(12)/20:2(11Z,14Z)); PA(20:5(5Z,8Z,10E,14Z,17Z)-OH(12)/20:3(5Z,8Z,11Z)); PA(20:5(5Z,8Z,10E,14Z,17Z)-OH(12)/20:3(8Z,11Z,14Z)); PA(20:5(5Z,8Z,10E,14Z,17Z)-OH(12)/20:4(5Z,8Z,11Z,14Z)); PA(20:5(5Z,8Z,10E,14Z,17Z)-OH(12)/20:4(8Z,11Z,14Z,17Z)); PA(20:5(5Z,8Z,10E,14Z,17Z)-OH(12)/20:5(5Z,8Z,11Z,14Z,17Z)); PA(20:5(5Z,8Z,10E,14Z,17Z)-OH(12)/21:0); PA(20:5(5Z,8Z,10E,14Z,17Z)-OH(12)/22:0); PA(20:5(5Z,8Z,10E,14Z,17Z)-OH(12)/22:1(13Z)); PA(20:5(5Z,8Z,10E,14Z,17Z)-OH(12)/22:2(13Z,16Z)); PA(20:5(5Z,8Z,10E,14Z,17Z)-OH(12)/22:4(7Z,10Z,13Z,16Z)); PA(20:5(5Z,8Z,10E,14Z,17Z)-OH(12)/22:5(4Z,7Z,10Z,13Z,16Z)); PA(20:5(5Z,8Z,10E,14Z,17Z)-OH(12)/22:5(7Z,10Z,13Z,16Z,19Z)); PA(20:5(5Z,8Z,10E,14Z,17Z)-OH(12)/22:6(4Z,7Z,10Z,13Z,16Z,19Z)); PA(20:5(5Z,8Z,10E,14Z,17Z)-OH(12)/24:0); PA(20:5(5Z,8Z,10E,14Z,17Z)-OH(12)/24:1(15Z)); PA(20:5(5Z,8Z,10E,14Z,17Z)-OH(12)/2:0); PA(20:5(5Z,8Z,10E,14Z,17Z)-OH(12)/8:0); PA(20:5(5Z,8Z,10E,14Z,17Z)-OH(12)/a-13:0); PA(20:5(5Z,8Z,10E,14Z,17Z)-OH(12)/a-15:0); PA(20:5(5Z,8Z,10E,14Z,17Z)-OH(12)/a-17:0); PA(20:5(5Z,8Z,10E,14Z,17Z)-OH(12)/a-21:0); PA(20:5(5Z,8Z,10E,14Z,17Z)-OH(12)/a-25:0); PA(20:5(5Z,8Z,10E,14Z,17Z)-OH(12)/i-12:0); PA(20:5(5Z,8Z,10E,14Z,17Z)-OH(12)/i-13:0); PA(20:5(5Z,8Z,10E,14Z,17Z)-OH(12)/i-14:0); PA(20:5(5Z,8Z,10E,14Z,17Z)-OH(12)/i-15:0); PA(20:5(5Z,8Z,10E,14Z,17Z)-OH(12)/i-16:0); PA(20:5(5Z,8Z,10E,14Z,17Z)-OH(12)/i-17:0); PA(20:5(5Z,8Z,10E,14Z,17Z)-OH(12)/i-18:0); PA(20:5(5Z,8Z,10E,14Z,17Z)-OH(12)/i-19:0); PA(20:5(5Z,8Z,10E,14Z,17Z)-OH(12)/i-20:0); PA(20:5(5Z,8Z,10E,14Z,17Z)-OH(12)/i-21:0); PA(20:5(5Z,8Z,10E,14Z,17Z)-OH(12)/i-22:0); PA(20:5(5Z,8Z,10E,14Z,17Z)-OH(12)/i-24:0); PA(20:5(5Z,8Z,10E,14Z,17Z)-OH(12)/P-16:0); PA(20:5(5Z,8Z,11Z,14Z,16E)-OH(18)/10:0); PA(20:5(5Z,8Z,11Z,14Z,16E)-OH(18)/12:0); PA(20:5(5Z,8Z,11Z,14Z,16E)-OH(18)/13:0); PA(20:5(5Z,8Z,11Z,14Z,16E)-OH(18)/14:0); PA(20:5(5Z,8Z,11Z,14Z,16E)-OH(18)/14:1(9Z)); PA(20:5(5Z,8Z,11Z,14Z,16E)-OH(18)/15:0); PA(20:5(5Z,8Z,11Z,14Z,16E)-OH(18)/16:0); PA(20:5(5Z,8Z,11Z,14Z,16E)-OH(18)/16:1(9Z)); PA(20:5(5Z,8Z,11Z,14Z,16E)-OH(18)/17:0); PA(20:5(5Z,8Z,11Z,14Z,16E)-OH(18)/18:0); PA(20:5(5Z,8Z,11Z,14Z,16E)-OH(18)/18:1(11Z)); PA(20:5(5Z,8Z,11Z,14Z,16E)-OH(18)/18:1(9Z)); PA(20:5(5Z,8Z,11Z,14Z,16E)-OH(18)/18:2(9Z,11Z)); PA(20:5(5Z,8Z,11Z,14Z,16E)-OH(18)/18:2(9Z,12Z)); PA(20:5(5Z,8Z,11Z,14Z,16E)-OH(18)/18:3(6Z,9Z,12Z)); PA(20:5(5Z,8Z,11Z,14Z,16E)-OH(18)/18:3(9Z,12Z,15Z)); PA(20:5(5Z,8Z,11Z,14Z,16E)-OH(18)/18:4(6Z,9Z,12Z,15Z)); PA(20:5(5Z,8Z,11Z,14Z,16E)-OH(18)/19:0); PA(20:5(5Z,8Z,11Z,14Z,16E)-OH(18)/19:2(10Z,13Z)); PA(20:5(5Z,8Z,11Z,14Z,16E)-OH(18)/20:0); PA(20:5(5Z,8Z,11Z,14Z,16E)-OH(18)/20:1(11Z)); PA(20:5(5Z,8Z,11Z,14Z,16E)-OH(18)/20:2(11Z,14Z)); PA(20:5(5Z,8Z,11Z,14Z,16E)-OH(18)/20:3(5Z,8Z,11Z)); PA(20:5(5Z,8Z,11Z,14Z,16E)-OH(18)/20:3(8Z,11Z,14Z)); PA(20:5(5Z,8Z,11Z,14Z,16E)-OH(18)/20:4(5Z,8Z,11Z,14Z)); PA(20:5(5Z,8Z,11Z,14Z,16E)-OH(18)/20:4(8Z,11Z,14Z,17Z)); PA(20:5(5Z,8Z,11Z,14Z,16E)-OH(18)/20:5(5Z,8Z,11Z,14Z,17Z)); PA(20:5(5Z,8Z,11Z,14Z,16E)-OH(18)/21:0)

Protein: Phospholipase D1 variant (UniProt Q59EA4, HMDBP09354) (part 16 of 21)